Path2Models BMID000000140455: Phenylalanine, tyrosine and tryptophan biosynthesis
Organism: Intrasporangium calvum (strain ATCC 23552 / DSM 43043 / JCM 3097 / NBRC 12989 / 7 KIP)
29 reactions and 35 genes.
The model assigns no subsystems; reactions are grouped by the KEGG pathway of their KEGG reaction, so a group may be only a fragment of its pathway. Arrows are two-way because the pipeline did not curate directions.

- H2O + D-glyceraldehyde 3-phosphate + L-tryptophan zwitterion ⇌ L-serine + (1S,2R)-1-C-(indol-3-yl)glycerol 3-phosphate(2-) in the intracellular. L-serine hydro-lyase [adding 1-C-(indol-3-yl)glycerol 3-phosphate; L-tryptophan and glyceraldehyde-3-phosphate-forming] (EC 4.2.1.20), encoded by Intca_1641 or Intca_1642 or MetaCyc_GH9U_1670_MONOMER or MetaCyc_GH9U_1671_MONOMER. KEGG R02722.
- indole + D-glyceraldehyde 3-phosphate ⇌ (1S,2R)-1-C-(indol-3-yl)glycerol 3-phosphate(2-) in the intracellular. (1S,2R)-1-C-(indol-3-yl)glycerol 3-phosphate D-glyceraldehyde-3-phosphate-lyase (EC 4.1.2.8, 4.2.1.20), encoded by Intca_1642 or MetaCyc_GH9U_1670_MONOMER or MetaCyc_GH9U_1671_MONOMER. KEGG R02340.
- H(+) + 1-(2-carboxylatophenylamino)-1-deoxy-D-ribulose 5-phosphate(3-) ⇌ CO(2) + H2O + (1S,2R)-1-C-(indol-3-yl)glycerol 3-phosphate(2-) in the intracellular. 1-(2-Carboxyphenylamino)-1-deoxy-D-ribulose-5-phosphate carboxy-lyase(cyclizing) (EC 4.1.1.48), encoded by Intca_1640 or MetaCyc_GH9U_1669_MONOMER. KEGG R03508.
- H(+) + prephenate ⇌ CO(2) + H2O + keto-phenylpyruvate in the intracellular. prephenate hydro-lyase (decarboxylating; phenylpyruvate-forming) (EC 1.3.1.12, 4.2.1.51, 4.2.1.91), encoded by Intca_0172 or MetaCyc_GH9U_176_MONOMER. KEGG R01373.
- H(+) + L-arogenate(1-) ⇌ CO(2) + H2O + L-phenylalanine in the intracellular. L-arogenate hydro-lyase (decarboxylating; L-phenylalanine-forming) (EC 4.2.1.51, 4.2.1.91), encoded by Intca_0172. KEGG R00691.
- prephenate + NAD(+) ⇌ NADH(2-) + CO(2) + 3-(4-hydroxyphenyl)pyruvate in the intracellular. Prephenate:NAD+ oxidoreductase(decarboxylating) (EC 1.3.1.12, 1.3.1.43, 1.3.1.52), encoded by Intca_1836 or MetaCyc_GH9U_1868_MONOMER. KEGG R01728.
- 2-oxoglutarate + L-tyrosine zwitterion ⇌ 3-(4-hydroxyphenyl)pyruvate + L-glutamate in the intracellular. L-tyrosine:2-oxoglutarate aminotransferase (EC 2.6.1.1, 2.6.1.5, 2.6.1.57, 2.6.1.9), encoded by Intca_0247 or Intca_1539. KEGG R00734.
- CO(2) + 3-(4-hydroxyphenyl)pyruvate + NADPH ⇌ NADP(+) + prephenate in the intracellular. Prephenate:NADP+ oxidoreductase(decarboxylating) (EC 1.3.1.13, 1.3.1.43), encoded by Intca_1836. KEGG R01730.
- H(+) + NADPH + 3-Dehydroshikimate ⇌ NADP(+) + shikimate in the intracellular. Shikimate:NADP+ 3-oxidoreductase (EC 1.1.1.25, 1.1.1.282), encoded by Intca_1590 or MetaCyc_GH9U_1619_MONOMER. KEGG R02413.
- H(+) + 3-phosphoshikimate + ADP ⇌ ATP + shikimate in the intracellular. ATP:shikimate 3-phosphotransferase (EC 2.7.1.71), encoded by Intca_1593 or MetaCyc_GH9U_1622_MONOMER. KEGG R02412.
- 3-Dehydroshikimate + pyrroloquinoline quinol(3-) ⇌ pyrroloquinoline quinone + shikimate in the intracellular. Shikimate:pyrroloquinoline-quinone 3-oxidoreductase (EC 1.1.5.8, 1.1.99.25), encoded by Intca_1590. KEGG R02415.
- H(+) + NADH(2-) + 3-Dehydroshikimate ⇌ shikimate + NAD(+) in the intracellular. shikimate:NAD+ 3-oxidoreductase (EC 1.1.1.-, 1.1.1.25, 1.1.1.282), encoded by Intca_1590. KEGG R06847.
- H2O + NAD(+) + L-phenylalanine ⇌ H(+) + NADH(2-) + NH4(+) + keto-phenylpyruvate in the intracellular. L-phenylalanine:NAD+ oxidoreductase (deaminating) (EC 1.4.1.20, 1.4.1.9), encoded by Intca_0247 or Intca_1539. KEGG R00688.
- H(+) + anthranilate + H2O + pyruvate ⇌ NH4(+) + chorismate(2-) in the intracellular. chorismate pyruvate-lyase (amino-accepting; anthranilate-forming) (EC 4.1.3.27), encoded by Intca_1637. KEGG R00985.
- chorismate(2-) + phosphate ⇌ 5-O-(1-carboxylatovinyl)-3-phosphonatoshikimate in the intracellular. 5-O-(1-Carboxyvinyl)-3-phosphoshikimate phosphate-lyase (chorismate-forming) (EC 4.2.3.5), encoded by Intca_1592 or MetaCyc_GH9U_1621_MONOMER. KEGG R01714.
- 3-phosphoshikimate + phosphoenolpyruvate ⇌ 5-O-(1-carboxylatovinyl)-3-phosphonatoshikimate + phosphate in the intracellular. Phosphoenolpyruvate:3-phosphoshikimate 5-O-(1-carboxyvinyl)-transferase (EC 2.5.1.19), encoded by Intca_2532 or MetaCyc_GH9U_2576_MONOMER. KEGG R03460.
- H(+) + anthranilate + pyruvate + L-glutamate ⇌ chorismate(2-) + L-glutamine zwitterion in the intracellular. Chorismate pyruvate-lyase (amino-accepting) (EC 4.1.3.27), encoded by Intca_1637 or MetaCyc_GH9U_64_MONOMER or MetaCyc_GH9U_1666_MONOMER. KEGG R00986.
- chorismate(2-) ⇌ prephenate in the intracellular. Chorismate pyruvatemutase (EC 5.4.99.5), encoded by Intca_2305 or MetaCyc_GH9U_2346_MONOMER. KEGG R01715.
- H2O + dioxygen + L-phenylalanine ⇌ NH4(+) + keto-phenylpyruvate + hydrogen peroxide in the intracellular. L-Phenylalanine:oxygen oxidoreductase (deaminating) (EC 1.4.3.2), encoded by Intca_0247 or Intca_1539. KEGG R00689.
- H(+) + H2O + dioxygen + L-tyrosine zwitterion ⇌ H(+) + NH4(+) + 3-(4-hydroxyphenyl)pyruvate + hydrogen peroxide in the intracellular. L-Tyrosine:oxygen oxidoreductase (deaminating) (EC 1.4.3.2), encoded by Intca_0247 or Intca_1539. KEGG R00729.
- pyruvate + L-tyrosine zwitterion ⇌ 3-(4-hydroxyphenyl)pyruvate + L-alanine zwitterion in the intracellular. L-tyrosine:pyruvate aminotransferase (EC 2.6.1.58), encoded by Intca_0247 or Intca_1539. KEGG R09254.
- pyruvate + L-phenylalanine ⇌ keto-phenylpyruvate + L-alanine zwitterion in the intracellular. L-phenylalanine:pyruvate aminotransferase (EC 2.6.1.58), encoded by Intca_0247 or Intca_1539. KEGG R00692.
- 2-oxoglutarate + L-phenylalanine ⇌ keto-phenylpyruvate + L-glutamate in the intracellular. L-Phenylalanine:2-oxoglutarate aminotransferase (EC 2.6.1.1, 2.6.1.24, 2.6.1.42, 2.6.1.5, 2.6.1.57, 2.6.1.58, 2.6.1.60, 2.6.1.7, 2.6.1.9), encoded by Intca_0247 or Intca_1539. KEGG R00694.
- H2O + L-tryptophan zwitterion ⇌ indole + L-serine in the intracellular. L-serine hydro-lyase (adding indole; L-tryptophan-forming) (EC 4.2.1.122, 4.2.1.20), encoded by Intca_1641 or Intca_1642 or MetaCyc_GH9U_1670_MONOMER or MetaCyc_GH9U_1671_MONOMER. KEGG R00674.
- H2O + D-erythrose 4-phosphate(2-) + phosphoenolpyruvate ⇌ 7-phospho-2-dehydro-3-deoxy-D-arabino-heptonate + phosphate in the intracellular. Phosphoenolpyruvate:D-erythrose-4-phosphate C-(1-carboxyvinyl)transferase (phosphate hydrolysing, 2-carboxy-2-oxoethyl-forming) (EC 2.5.1.54, 4.1.2.15), encoded by Intca_1966 or MetaCyc_GH9U_2003_MONOMER. KEGG R01826.
- (-)-3-dehydroquinate + phosphate ⇌ 7-phospho-2-dehydro-3-deoxy-D-arabino-heptonate in the intracellular. 2-Dehydro-3-deoxy-D-arabino-heptonate 7-phosphate phosphate-lyase (cyclyzing) (EC 4.2.3.4, 4.6.1.3), encoded by Intca_1594 or MetaCyc_GH9U_1623_MONOMER. KEGG R03083.
- anthranilate + 5-phosphoribosyl diphosphate ⇌ diphosphate(3-) + N-(5-phosphonato-beta-D-ribosyl)anthranilate in the intracellular. N-(5-Phospho-D-ribosyl)anthranilate:pyrophosphate phosphoribosyl-transferase (EC 2.4.2.18), encoded by Intca_1980 or MetaCyc_GH9U_2017_MONOMER. KEGG R01073.
- N-(5-phosphonato-beta-D-ribosyl)anthranilate ⇌ 1-(2-carboxylatophenylamino)-1-deoxy-D-ribulose 5-phosphate(3-) in the intracellular. N-(5-Phospho-beta-D-ribosyl)anthranilate ketol-isomerase (EC 5.3.1.24), encoded by Intca_1542 or MetaCyc_GH9U_1568_MONOMER. KEGG R03509.
- H2O + 3-Dehydroshikimate ⇌ (-)-3-dehydroquinate in the intracellular. 3-Dehydroquinate hydro-lyase (EC 4.2.1.10), encoded by Intca_1595 or MetaCyc_GH9U_1624_MONOMER. KEGG R03084.

Genes: Intca_1641, Intca_1642, MetaCyc_GH9U_1670_MONOMER, MetaCyc_GH9U_1671_MONOMER, Intca_0247, Intca_1539, Intca_1966, MetaCyc_GH9U_2003_MONOMER, Intca_1592, MetaCyc_GH9U_1621_MONOMER, Intca_1640, MetaCyc_GH9U_1669_MONOMER, Intca_1542, MetaCyc_GH9U_1568_MONOMER, Intca_1980, MetaCyc_GH9U_2017_MONOMER, Intca_1637, MetaCyc_GH9U_64_MONOMER, MetaCyc_GH9U_1666_MONOMER, Intca_2305, MetaCyc_GH9U_2346_MONOMER, Intca_0172, MetaCyc_GH9U_176_MONOMER, Intca_1836, MetaCyc_GH9U_1868_MONOMER, Intca_2532, MetaCyc_GH9U_2576_MONOMER, Intca_1593, MetaCyc_GH9U_1622_MONOMER, Intca_1590, MetaCyc_GH9U_1619_MONOMER, Intca_1595, MetaCyc_GH9U_1624_MONOMER, Intca_1594, MetaCyc_GH9U_1623_MONOMER